A KEGG organism pathway
Organism: Bacillus amyloliquefaciens IT-45 (Prokaryotes > Bacteria > Bacilli > Bacillus)
Projected from a reference pathway through KEGG orthologs, so not all of it need apply to this organism.

Reactions:
L-Tyrosine <=> 3-(4-Hydroxyphenyl)pyruvate. L-Tyrosine + 2-Oxoglutarate <=> 3-(4-Hydroxyphenyl)pyruvate + L-Glutamate (R00734, EC 2.6.1.1, 2.6.1.9). Catalysed by aspartate aminotransferase: KSO_009160; histidinol-phosphate aminotransferase: KSO_009030; aspartate aminotransferase: KSO_014975.
Prephenate => 3-(4-Hydroxyphenyl)pyruvate. Prephenate + NAD+ <=> 3-(4-Hydroxyphenyl)pyruvate + CO2 + NADH + H+ (R01728, EC 1.3.1.12). Catalysed by prephenate dehydrogenase: KSO_009035.

The pathway described above: Novobiocin biosynthesis - Bacillus amyloliquefaciens IT-45
KEGG pathway bami00401
Class: Metabolism > Biosynthesis of other secondary metabolites
